One subsystem of Gut microbiome atlas model msp_0349, a genome-scale metabolic model of Bacteroides sp. An19 & An51A & An269 & An279 & CAG:702 (metagenomic species pangenome msp_0349): 14 reactions.
The model file names no subsystems; reactions are grouped by the subsystem or pathway that their identifiers have in BiGG, VMH, KEGG or MetaCyc, so a group may be only a fragment of its pathway.

reaction | equation | compartment | EC | gene rule | PMID
Isocitrate:NADP+ oxidoreductase (decarboxylating) | NADP + Isocitrate -> NADPH + CO2 + 2-Oxoglutarate | cytosol | 1.1.1.42 | - | -
glutathione hydralase (periplasmic) | H2O + GSH <-> L-Glutamate + Cys-Gly | cytosol | 2.3.2.2, 3.4.11.4 | - | -
membrane alanyl aminopeptidase | H2O + Cys-Gly <-> Glycine + L-Cysteine | cytosol | 3.4.11.2, 3.4.11.1, 3.4.11.23, 3.4.13.3 | - | -
gamma-L-Glutamyl-L-cysteinyl-glycine:spermidine ligase (ADP-forming) | ATP + GSH + Spermidine -> ADP + Phosphate + H+ + Glutathionylspermidine | cytosol | 6.3.1.8, 6.3.1.9 | - | -
gamma-L-Glutamyl-L-cysteinyl-glycine:spermidine amidase | H2O + Glutathionylspermidine <-> GSH + Spermidine | cytosol | 3.5.1.-, 3.5.1.78 | - | -
Glutathionylspermidine:glutathione ligase (ADP-forming) | ATP + GSH + Glutathionylspermidine -> ADP + Phosphate + H+ + TSH | cytosol | 6.3.1.9 | - | -
glutathione:glutathionylspermidine amidase | H2O + TSH <-> GSH + Glutathionylspermidine | cytosol | 3.5.1.- | - | -
glutathione:glutathionylaminopropylcadaverine amidase | H2O + Homotrypanothione <-> GSH + Glutathionylaminopropylcadaverine | cytosol | 3.5.1.- | - | -
glutathione:spermine ligase (ADP-forming) | ATP + GSH + Spermine -> ADP + Phosphate + H+ + Glutathionylspermine | cytosol | 6.3.1.9 | - | -
glutathione:glutathionylspermine ligase (ADP-forming) | ATP + GSH + Glutathionylspermine -> ADP + Phosphate + H+ + Bis(glutathionyl)spermine | cytosol | 6.3.1.9 | - | -
glutathione:aminopropylcadaverine ligase (ADP-forming) | ATP + GSH + Aminopropylcadaverine -> ADP + Phosphate + H+ + Glutathionylaminopropylcadaverine | cytosol | 6.3.1.9 | - | -
glutathione:glutathionylaminopropylcadaverine ligase (ADP-forming) | ATP + GSH + Glutathionylaminopropylcadaverine -> ADP + Phosphate + H+ + Homotrypanothione | cytosol | 6.3.1.9 | - | -
2'-deoxyribonucleoside-diphosphate:trypanothione-disulfide | TSH + Ribonucleoside diphosphate -> H2O + TSST + 2'-Deoxyribonucleoside diphosphate | cytosol | 1.17.4.1 | - | -
2'-deoxyribonucleoside-diphosphate:tryparedoxin-disulfide | H2O + 2'-Deoxyribonucleoside diphosphate + Tryparedoxin disulfide -> 2 H+ + Ribonucleoside diphosphate + Tryparedoxin | cytosol | 1.17.4.1 | - | -

Subsystem: Glutathione metabolism